Cardiolipin Biosynthesis CL(i-14:0/18:0/24:0/a-25:0) (SMP0240268)

Organism: Homo sapiens
Category: Metabolite Pathway / Metabolic

Description:
Cardiolipin (CL) is an important component of the inner mitochondrial membrane where it constitutes about 20% of the total lipid composition. It is essential for the optimal function of numerous enzymes that are involved in mitochondrial energy metabolism (Wikipedia). Cardiolipin biosynthesis occurs mainly in the mitochondria, but there also exists an alternative synthesis route for CDP-diacylglycerol that takes place in the endoplasmic reticulum. This second route may supplement this pathway. All membrane-localized enzymes are coloured dark green in the image. First, dihydroxyacetone phosphate (or glycerone phosphate) from glycolysis is used by the cytosolic enzyme glycerol-3-phosphate dehydrogenase [NAD(+)] to synthesize sn-glycerol 3-phosphate. Second, the mitochondrial outer membrane enzyme glycerol-3-phosphate acyltransferase esterifies an acyl-group to the sn-1 position of sn-glycerol 3-phosphate to form 1-acyl-sn-glycerol 3-phosphate (lysophosphatidic acid or LPA). Third, the enzyme 1-acyl-sn-glycerol-3-phosphate acyltransferase converts LPA into phosphatidic acid (PA or 1,2-diacyl-sn-glycerol 3-phosphate) by esterifying an acyl-group to the sn-2 position of the glycerol backbone. PA is then transferred to the inner mitochondrial membrane to continue cardiolipin synthesis. Fourth, magnesium-dependent phosphatidate cytidylyltransferase catalyzes the conversion of PA into CDP-diacylglycerol. Fifth, CDP-diacylglycerol--glycerol-3-phosphate 3-phosphatidyltransferase synthesizes phosphatidylglycerophosphate (PGP). Sixth, phosphatidylglycerophosphatase and protein-tyrosine phosphatase dephosphorylates PGP to form phosphatidylglycerol (PG). Last, cardiolipin synthase catalyzes the synthesis of cardiolipin by transferring a phosphatidyl group from a second CDP-diacylglycerol to PG. It requires a divalent metal cation cofactor.

Proteins:
Glycerol-3-phosphate dehydrogenase [NAD(+)], cytoplasmic (GPD1, P21695); 1-Acyl-sn-glycerol-3-phosphate acyltransferase epsilon (AGPAT5, Q9NUQ2); Phosphatidate cytidylyltransferase 2 (CDS2, O95674); CDP-diacylglycerol--glycerol-3-phosphate 3-phosphatidyltransferase, mitochondrial (PGS1, Q32NB8); Phosphatidylglycerophosphatase and protein-tyrosine phosphatase 1 (PTPMT1, Q8WUK0); Cardiolipin synthase (CRLS1, Q9UJA2); Glycerol-3-phosphate acyltransferase

Genes in the diagram:
GPAM

Metabolites:
Coenzyme A; Cytidine monophosphate; Cytidine triphosphate; Dihydroxyacetone phosphate; Glycerol 3-phosphate; Hydrogen Ion; Isotetradecanoyl-CoA; LysoPA(i-14:0/0:0); NAD; NADH; PG(16:0/16:0); Phosphate; Pyrophosphate; Stearoyl-CoA; Water

Reactions among these elements:
1. Dihydroxyacetone phosphate + NADH => Glycerol 3-phosphate + NAD; catalysed by Glycerol-3-phosphate dehydrogenase [NAD(+)], cytoplasmic (GPD1)
2. Isotetradecanoyl-CoA + Glycerol 3-phosphate => Coenzyme A + LysoPA(i-14:0/0:0); catalysed by Glycerol-3-phosphate acyltransferase (GPAM)

References:
PMID 16678169, PMID 21173190, PMID 22409430, PMID 18238778, PMID 16460752, PMID 24549054, PMID 7772607, PMID 14702039, PMID 17974005